Biotin metabolism - Francisella tularensis subsp. tularensis SCHU S4
KEGG pathway ftu00780
Organism: Francisella tularensis subsp. tularensis SCHU S4 (Prokaryotes > Bacteria > other Gammaproteobacteria > Francisella)
Genes are placed on KEGG's reference pathway by orthology. The organism may not use every step.
Class: Metabolism > Metabolism of cofactors and vitamins

Biotin (vitamin H or vitamin B7) is the essential cofactor of biotin-dependent carboxylases, such as pyruvate carboxylase and acetyl-CoA carboxylase. Mammals cannot synthesize biotin, while in bacteria, fungi, and plants it is synthesized from pimelate thioester through different pathways. In E. coli and many organisms, pimelate thioester is derived from malonyl-ACP. The pathway starts with the methylation to malonyl-ACP methyl ester, followed by the fatty acid chain elongation cycle to form pimeloyl-ACP methyl ester, which is then demethylated to form pimeloyl-ACP. Pimeloyl-ACP is converted to biotin through the final four steps in the biotin bicyclic ring assembly, which are conserved among biotin-producing organisms. In B. subtilis, biotin is derived from pimeloyl-ACP formed by oxidative cleavage of long-chain acyl-ACPs. Some bacteria synthesize biotin from pimeloyl-CoA derived from pimelate. Biotin is covalently attached to biotin-dependent carboxylase by biotin protein ligase, also known as holocarboxylase synthase in mammals, to form an active holocarboxylase. After degradation of the biotinylated carboxylase into biocytin, it is further degraded by biotinidase to release free biotin, which is recycled in holocarboxylase synthesis. Biotin is catabolized by beta-oxidation of the valeric acid side chain or oxidation of sulfur in the heterocyclic ring.

Pimeloyl-ACP biosynthesis, BioC-BioH pathway, malonyl-ACP => pimeloyl-ACP (module M00572, complete in this genome)
Step 1: Malonyl-[acyl-carrier protein] => Malonyl-[acp] methyl ester. S-Adenosyl-L-methionine + Malonyl-[acyl-carrier protein] <=> S-Adenosyl-L-homocysteine + Malonyl-[acp] methyl ester (R09543, EC 2.1.1.197). Catalysed by malonyl-CoA O-methyltransferase: bioC (FTT_0935c).
Step 2: Malonyl-[acp] methyl ester => 3-Ketoglutaryl-[acp] methyl ester. Malonyl-[acp] methyl ester + Malonyl-[acyl-carrier protein] <=> 3-Ketoglutaryl-[acp] methyl ester + CO2 + Acyl-carrier protein (R10115, EC 2.3.1.179). Catalysed by 3-oxoacyl-[acyl-carrier-protein] synthase II: fabF (FTT_1377).
Step 3: 3-Ketoglutaryl-[acp] methyl ester => 3-Hydroxyglutaryl-[acp] methyl ester. 3-Ketoglutaryl-[acp] methyl ester + NADPH + H+ <=> 3-Hydroxyglutaryl-[acp] methyl ester + NADP+ (R10116, EC 1.1.1.100). Catalysed by 3-oxoacyl-[acyl-carrier protein] reductase: fabG (FTT_1375).
Step 4: 3-Hydroxyglutaryl-[acp] methyl ester => Enoylglutaryl-[acp] methyl ester. 3-Hydroxyglutaryl-[acp] methyl ester <=> Enoylglutaryl-[acp] methyl ester + H2O (R10117, EC 4.2.1.59). Catalysed by 3-hydroxyacyl-[acyl-carrier-protein] dehydratase: fabZ (FTT_1570c).
Step 5: Enoylglutaryl-[acp] methyl ester => Glutaryl-[acp] methyl ester. Enoylglutaryl-[acp] methyl ester + NADPH + H+ <=> Glutaryl-[acp] methyl ester + NADP+ (R10118, EC 1.3.1.10). Catalysed by enoyl-[acyl-carrier protein] reductase I: fabI (FTT_0782).
Step 6: Glutaryl-[acp] methyl ester => 3-Ketopimeloyl-[acp] methyl ester. Glutaryl-[acp] methyl ester + Malonyl-[acyl-carrier protein] <=> 3-Ketopimeloyl-[acp] methyl ester + CO2 + Acyl-carrier protein (R10119, EC 2.3.1.179). Catalysed by 3-oxoacyl-[acyl-carrier-protein] synthase II: fabF.
Step 7: 3-Ketopimeloyl-[acp] methyl ester => 3-Hydroxypimeloyl-[acp] methyl ester. 3-Ketopimeloyl-[acp] methyl ester + NADPH + H+ <=> 3-Hydroxypimeloyl-[acp] methyl ester + NADP+ (R10120, EC 1.1.1.100). Catalysed by 3-oxoacyl-[acyl-carrier protein] reductase: fabG.
Step 8: 3-Hydroxypimeloyl-[acp] methyl ester => Enoylpimeloyl-[acp] methyl ester. 3-Hydroxypimeloyl-[acp] methyl ester <=> Enoylpimeloyl-[acp] methyl ester + H2O (R10121, EC 4.2.1.59). Catalysed by 3-hydroxyacyl-[acyl-carrier-protein] dehydratase: fabZ.
Step 9: Enoylpimeloyl-[acp] methyl ester => Pimeloyl-[acyl-carrier protein] methyl ester. Enoylpimeloyl-[acp] methyl ester + NADPH + H+ <=> Pimeloyl-[acyl-carrier protein] methyl ester + NADP+ (R10122, EC 1.3.1.10). Catalysed by enoyl-[acyl-carrier protein] reductase I: fabI.
Step 10: Pimeloyl-[acyl-carrier protein] methyl ester => Pimeloyl-[acyl-carrier protein]. Pimeloyl-[acyl-carrier protein] methyl ester + H2O <=> Pimeloyl-[acyl-carrier protein] + Methanol (R09725, EC 3.1.1.85). Catalysed by pimeloyl-[acyl-carrier protein] methyl ester esterase: FTT_0941c.

Biotin biosynthesis, pimeloyl-ACP/CoA => biotin (module M00123, complete in this genome)
Step 1: Pimeloyl-[acyl-carrier protein] => 8-Amino-7-oxononanoate. Pimeloyl-[acyl-carrier protein] + L-Alanine <=> 8-Amino-7-oxononanoate + Acyl-carrier protein + CO2 (R10124, EC 2.3.1.47). Catalysed by 8-amino-7-oxononanoate synthase: bioF (FTT_0936c).
Step 2: New starting compound: Pimeloyl-CoA => 8-Amino-7-oxononanoate. Pimeloyl-CoA + L-Alanine <=> 8-Amino-7-oxononanoate + CoA + CO2 (R03210, EC 2.3.1.47). Catalysed by 8-amino-7-oxononanoate synthase: bioF.
Step 3: 8-Amino-7-oxononanoate => 7,8-Diaminononanoate. S-Adenosyl-L-methionine + 8-Amino-7-oxononanoate <=> S-Adenosyl-4-methylthio-2-oxobutanoate + 7,8-Diaminononanoate (R03231, EC 2.6.1.62). Catalysed by adenosylmethionine---8-amino-7-oxononanoate aminotransferase: bioA (FTT_0938).
Step 4: 7,8-Diaminononanoate => Dethiobiotin. ATP + 7,8-Diaminononanoate + CO2 <=> ADP + Orthophosphate + Dethiobiotin (R03182, EC 6.3.3.3). Catalysed by dethiobiotin synthetase: bioD (FTT_0934c).
Step 5: Dethiobiotin => Biotin. Dethiobiotin + Sulfur donor + 2 S-Adenosyl-L-methionine + 2 e- + 2 H+ <=> Biotin + 2 L-Methionine + 2 5'-Deoxyadenosine (R01078, EC 2.8.1.6). Catalysed by biotin synthase: bioB (FTT_0937c).

Further reactions
* 8-Amino-7-(carboxyamino)nonanoate => Dethiobiotin. 8-Amino-7-(carboxyamino)nonanoate + ATP <=> Dethiobiotin + ADP + Orthophosphate (R12934, EC 6.3.3.3). Catalysed by dethiobiotin synthetase: bioD.
* Biotin => Biotinyl-5'-AMP. ATP + Biotin <=> Diphosphate + Biotinyl-5'-AMP (R01074, EC 6.3.4.15). Catalysed by BirA family transcriptional regulator, biotin operon repressor / biotin---[acetyl-CoA-carboxylase] ligase: birA (FTT_0477c).
* Biotinyl-5'-AMP => Holo-[carboxylase]. Biotinyl-5'-AMP + Apo-[carboxylase] <=> AMP + Holo-[carboxylase] (R05145, EC 6.3.4.15). Catalysed by BirA family transcriptional regulator, biotin operon repressor / biotin---[acetyl-CoA-carboxylase] ligase: birA.

Modules complete in this genome
* Biotin biosynthesis, pimeloyl-ACP/CoA => biotin (M00123)
* Pimeloyl-ACP biosynthesis, BioC-BioH pathway, malonyl-ACP => pimeloyl-ACP (M00572)
